# Chloroalkane and chloroalkene degradation - Azospirillum sp. TSA2s
KEGG pathway azp00625
Organism: Azospirillum sp. TSA2s (Prokaryotes > Bacteria > Alphaproteobacteria > Azospirillum)
Projected from a reference pathway through KEGG orthologs, so not all of it need apply to this organism.
Only part of this genome's gene assignments is listed here.
Class: Metabolism > Xenobiotics biodegradation and metabolism

Reactions:
- Chloroacetaldehyde => Chloroacetic acid. Chloroacetaldehyde + NAD+ + H2O <=> Chloroacetic acid + NADH + H+ (R05286, EC 1.2.1.3). Catalysed by aldehyde dehydrogenase (NAD+): E6C67_10095, E6C67_12115.
- trans-3-Chloro-2-propene-1-ol => trans-3-Chloroallyl aldehyde. trans-3-Chloro-2-propene-1-ol + NAD+ <=> trans-3-Chloroallyl aldehyde + NADH + H+ (R05233, EC 1.1.1.1). Catalysed by S-(hydroxymethyl)glutathione dehydrogenase / alcohol dehydrogenase: E6C67_16810; acetaldehyde dehydrogenase / alcohol dehydrogenase: adhE (E6C67_07640).
- trans-3-Chloroallyl aldehyde => trans-3-Chloroacrylic acid. trans-3-Chloroallyl aldehyde + H2O <=> trans-3-Chloroacrylic acid + 2 H+ (R05237, EC 1.2.1.3). Catalysed by aldehyde dehydrogenase (NAD+): E6C67_10095, E6C67_12115.
- cis-3-Chloro-2-propene-1-ol => cis-3-Chloroallyl aldehyde. cis-3-Chloro-2-propene-1-ol + NAD+ <=> cis-3-Chloroallyl aldehyde + NADH + H+ (R05234, EC 1.1.1.1). Catalysed by S-(hydroxymethyl)glutathione dehydrogenase / alcohol dehydrogenase: E6C67_16810; acetaldehyde dehydrogenase / alcohol dehydrogenase: adhE.
- cis-3-Chloroallyl aldehyde => cis-3-Chloroacrylic acid. cis-3-Chloroallyl aldehyde + H2O <=> cis-3-Chloroacrylic acid + 2 H+ (R05238, EC 1.2.1.3). Catalysed by aldehyde dehydrogenase (NAD+): E6C67_10095, E6C67_12115.
- Acetylene => Ethylene. Acetylene + Reduced ferredoxin + 2 H+ + ATP + H2O <=> Ethylene + Oxidized ferredoxin + ADP + Orthophosphate (R05496, EC 1.18.6.1). Catalysed by nitrogenase molybdenum-iron protein alpha chain: nifD (E6C67_31555); nitrogenase iron protein NifH: nifH (E6C67_31560).
